Lactobacillus acetotolerans strain UBA4926 (Tjmoutinho/Lactobacillus): Alanine, aspartate and glutamate metabolism
Organism: Lactobacillus acetotolerans
6 reactions and 5 genes.
The model file names no subsystems; reactions are grouped by the subsystem or pathway that their identifiers have in BiGG, VMH, KEGG or MetaCyc, so a group may be only a fragment of its pathway.

1. Succinate-semialdehyde:NADP+ oxidoreductase, EC 1.2.1.16, 1.2.1.79
   H2O + NADP + 4-Oxobutanoate → NADPH + Succinate + 2 H+  (cytosol)
   Genes: 1600_._14_._peg_._1046

2. L-Aspartate:ammonia ligase (AMP-forming), EC 6.3.1.1, 6.3.5.4
   ATP + NH3 + L-Aspartate → PPi + AMP + 2 H+ + L-Asparagine  (cytosol)
   Genes: 1600_._14_._peg_._174

3. Succinate-semialdehyde:NAD+ oxidoreductase, EC 1.2.1.16, 1.2.1.24
   H2O + NAD + 4-Oxobutanoate → NADH + Succinate + 2 H+  (cytosol)
   Genes: 1600_._14_._peg_._1046

4. Carbon-dioxide:ammonia ligase (ADP-forming,carbamate-phosphorylating), EC 6.3.4.16, 6.3.4.16-
   H2O + 2 ATP + CO2 + NH3 ⇌ 2 ADP + Phosphate + 3 H+ + Carbamoylphosphate  (cytosol)
   Genes: 1600_._14_._peg_._252

5. L-aspartate:L-glutamine amido-ligase (AMP-forming), EC 6.3.5.4
   H2O + ATP + L-Aspartate + L-Glutamine → PPi + AMP + L-Glutamate + 2 H+ + L-Asparagine  (cytosol)
   Genes: 1600_._14_._peg_._1143

6. L-Glutamate:ammonia ligase (ADP-forming), EC 6.3.1.2
   ATP + NH3 + L-Glutamate → ADP + Phosphate + L-Glutamine + H+  (cytosol)
   Genes: 1600_._14_._peg_._817